EMBL GEMs Peptostreptococcus anaerobius VPI 4330 DSM 2949: Citric Acid Cycle
Organism: Peptostreptococcus anaerobius VPI 4330 DSM 2949
6 reactions and 5 genes.
The model file names no subsystems; reactions are grouped by the subsystem or pathway that their identifiers have in BiGG, VMH, KEGG or MetaCyc, so a group may be only a fragment of its pathway.

- Citrate <-> Isocitrate in the cytosol. Aconitase (EC 4.2.1.3), encoded by WP_019595475.1.
- Cis-Aconitate + H2O <-> Isocitrate in the cytosol. Aconitase (half-reaction B, Isocitrate hydro-lyase) (EC 4.2.1.3), encoded by WP_019595475.1.
- Citrate <-> Cis-Aconitate + H2O in the cytosol. Aconitase (half-reaction A, Citrate hydro-lyase) (EC 4.2.1.3), encoded by WP_019595475.1.
- FADH2 + Fumarate -> FAD + Succinate in the cytosol. FRD (EC 1.3.5.1), no gene assigned.
- Fumarate + H2O <-> L-Malate in the cytosol. Fumarase (EC 4.2.1.2), encoded by WP_002845392.1 and WP_002845393.1.
- L-Malate + NAD+ <-> H+ + NADH + Oxaloacetate in the cytosol. Malate dehydrogenase (EC 1.1.1.37), encoded by WP_002843904.1 or WP_019595695.1.